Arginine and proline metabolism in Neisseria meningitidis
Subsystem of 487.517 (emmamglass/PATHGENN), a genome-scale metabolic model of Neisseria meningitidis. It holds 22 reactions and 25 genes.
The model file names no subsystems; reactions are grouped by the subsystem or pathway that their identifiers have in BiGG, VMH, KEGG or MetaCyc, so a group may be only a fragment of its pathway.
The model names genes by KEGG entries, such as nmd:NMBG2136_0052. These are probably homologs, not this organism's own genes.

1. HPROa, EC 1.5.1.2
   trans-4-Hydroxy-L-proline + NAD <-> 3-Hydroxy-L-1-pyrroline-5-carboxylate + NADH + 2 H+  (cytosol)
   Genes: nmd:NMBG2136_0052 or aka:TKWG_11425

2. L-hydroxyproline dehydrogenase (NADP), EC 1.5.1.2
   NADP + trans-4-Hydroxy-L-proline <-> NADPH + 2 H+ + 3-Hydroxy-L-1-pyrroline-5-carboxylate  (cytosol)
   Genes: nmd:NMBG2136_0052 or aka:TKWG_11425

3. 4-Guanidinobutanamide amidohydrolase, EC 3.5.1.4
   4-Guanidinobutanamide + H2O -> 4-Guanidinobutanoate + NH3  (cytosol)
   Genes: lagg:B0E33_10030 or vei:Veis_0353

4. Creatinine iminohydrolase, EC 3.5.4.1, 3.5.4.21
   Creatinine + H2O + H+ <-> N-Methylhydantoin + NH3  (cytosol)
   Genes: nma:NMA1129

5. Urea-1-carboxylate amidohydrolase, EC 3.5.1.54
   Allophanate + H2O + 3 H+ -> 2 CO2 + 2 NH3  (cytosol)
   Genes: acb:A1S_1269 or ndp:E2C04_14660 or ret:RHE_PC00188

6. L-erythro-4-Hydroxyglutamate:2-oxoglutarate aminotransferase, EC 2.6.1.1, 2.6.1.23
   (2S,4R)-2-amino-4-hydroxypentanedioate + 2-Oxoglutarate <-> (2R)-2-hydroxy-4-oxopentanedioate + L-Glutamate  (cytosol)
   Genes: pmut:DPM13_18890 or nmw:NMAA_0383

7. Amino-Acid N-Acetyltransferase, EC 2.3.1.1
   Acetyl-CoA + L-Glutamate -> N-Acetyl-L-glutamate + CoA + H+  (cytosol)
   Genes: pmx:PERMA_1160 or nmw:NMAA_0274 or nmp:NMBB_2303

8. ACETYLGLUTKIN-RXN, EC 2.7.2.8
   ATP + N-Acetyl-L-glutamate <-> ADP + n-acetylglutamyl-phosphate  (cytosol)
   Genes: nms:NMBM01240355_1045

9. N-Acetyl-G-Glutamyl-Phosphate Reductase, Irreversible, Mitochondrial, EC 1.2.1.38
   n-acetylglutamyl-phosphate + NADPH + H+ <-> NADP + Phosphate + 2-Acetamido-5-oxopentanoate  (cytosol)
   Genes: nmx:NMA510612_0754

10. 2-N-acetyl-L-ornithine:2-oxoglutarate 5-aminotransferase, EC 2.6.1.11
   N-Acetylornithine + 2-Oxoglutarate <-> 2-Acetamido-5-oxopentanoate + L-Glutamate  (cytosol)
   Genes: nma:NMA1584

11. L-Glutamate 5-semialdehyde:NAD+ oxidoreductase, EC 1.2.1.88, 1.5.1.12
   H2O + NAD + L-Glutamate5-semialdehyde <-> NADH + L-Glutamate + 2 H+  (cytosol)
   Genes: nmw:NMAA_1533

12. ATP-L-glutamate 5-phosphotransferase, EC 2.7.2.11
   ATP + L-Glutamate <-> ADP + L-Glutamyl 5-phosphate  (cytosol)
   Genes: nms:NMBM01240355_1040

13. Glutamate-5-Semialdehyde Dehydrogenase, Glyoxysome, EC 1.2.1.41
   L-Glutamyl 5-phosphate + NADPH + H+ -> L-Glutamate5-semialdehyde + NADP + Phosphate  (cytosol)
   Genes: mboi:DQF64_00645 or nma:NMA1267

14. 2-N-acetyl-L-ornithine:L-glutamate N-acetyltransferase, EC 2.3.1.35
   L-Glutamate + N-Acetylornithine <-> Ornithine + N-Acetyl-L-glutamate  (cytosol)
   Genes: nmp:NMBB_2303

15. Carbamoyl-phosphate:L-ornithine carbamoyltransferase, EC 2.1.3.3
   Ornithine + Carbamoylphosphate -> Phosphate + H+ + Citrulline  (cytosol)
   Genes: nmm:NMBM01240149_0608

16. L-Ornithine Ammonia-Lyase (Cyclizing; L-Proline-Forming), EC 4.3.1.12
   Ornithine -> L-Proline + NH3  (cytosol)
   Genes: lib:E4T55_13080

17. 1-pyrroline-5-carboxylate reductase, EC 1.5.1.2
   L-Proline + NADP <-> 1-Pyrroline-5-carboxylate + NADPH + 2 H+  (cytosol)
   Genes: nmd:NMBG2136_0052 or aka:TKWG_11425

18. 1-pyrroline-5-carboxylate reductase, EC 1.5.1.2
   NAD + L-Proline <-> NADH + 2 H+ + 1-Pyrroline-5-carboxylate  (cytosol)
   Genes: nmd:NMBG2136_0052 or aka:TKWG_11425

19. ARGDC, EC 4.1.1.19
   L-Arginine + H+ <-> CO2 + Agmatine  (cytosol)
   Genes: nma:NMA2017

20. Agmatinase, EC 3.5.3.11
   Agmatine + H2O -> Urea + Putrescine  (cytosol)
   Genes: nme:NMB0469

21. rxn05124, EC 1.4.3.-, 1.4.3.M3
   gamma-L-Glutamylputrescine + H2O + O2 -> gamma-glutamyl-gamma-butyraldehyde + NH3 + H2O2  (cytosol)
   Genes: nma:NMA0819

22. L-erythro-4-Hydroxyglutamate:NAD+ oxidoreductase, EC 1.5.1.12, 1.5.99.8
   4-Hydroxy-L-glutamate + NADH + 2 H+ <-> L-4-Hydroxyglutamatesemialdehyde + H2O + NAD  (cytosol)
   Genes: nmw:NMAA_1533